One subsystem of AGORA2 Escherichia coli DEC12A, a genome-scale metabolic model of Escherichia coli DEC12A, version 2.01: 14 reactions and 21 genes.

1. Erythrose 4-phosphate dehydrogenase, EC 1.2.1.72
   D-Erythrose 4-phosphate + H2O + NAD+ ⇌ 4-Phospho-D-erythronate + 2 H+ + NADH  (cytosol)
   Genes: 868191.3.1647.peg or 868191.3.2019.peg or 868191.3.2020.peg

2. Erythronate 4-phosphate (4per) dehydrogenase, EC 1.1.1.290
   4-Phospho-D-erythronate + NAD+ ⇌ H+ + NADH + 2-Oxo-3-hydroxy-4-phosphobutanoate  (cytosol)
   Genes: 868191.3.2805_3.peg

3. O-Phospho-4-hydroxy-L-threonine:2-oxoglutarate aminotransferase, EC 2.6.1.52
   L-glutamate + 2-Oxo-3-hydroxy-4-phosphobutanoate ⇌ 2-Oxoglutarate + O-Phospho-4-hydroxy-L-threonine  (cytosol)
   Genes: 868191.3.1082.peg

4. 4-Hydroxy-L-threonine synthase, EC 4.2.3.1
   H2O + O-Phospho-4-hydroxy-L-threonine → 4-Hydroxy-L-threonine + phosphate  (cytosol)
   Genes: WP_000781067.1 or BE86_RS24225

5. NAD-dependent threonine 4-phosphate dehydrogenase, EC 1.1.1.262
   NAD+ + O-Phospho-4-hydroxy-L-threonine ⇌ 2-Amino-3-oxo-4-phosphonooxybutyrate + H+ + NADH  (cytosol)
   Genes: 868191.3.168_6.peg

6. 4-hydroxythreonine-4-phosphate dehydrogenase, EC 1.1.1.262
   2-Amino-3-oxo-4-phosphonooxybutyrate + H+ → 3-Amino-2-oxopropyl phosphate + CO2  (cytosol)
   Genes: WP_000241259.1 or BE86_RS24005

7. pyridoxine 5-phosphate synthase, EC 2.6.99.2
   3-Amino-2-oxopropyl phosphate + 1-deoxy-D-xylulose 5-phosphate → 2 H2O + H+ + Pyridoxine 5-phosphate + phosphate  (cytosol)
   Genes: 868191.3.3066.peg

8. Pyridoxine 5-Phosphate Oxidase, EC 1.4.3.5
   O2 + Pyridoxine 5-phosphate → Hydrogen peroxide + Pyridoxal 5-phosphate  (cytosol)
   Genes: 868191.3.1864.peg

9. pyridoxine 5-phosphate oxidase (anaerboic, EC 1.4.3.5
   NAD+ + Pyridoxine 5-phosphate → H+ + NADH + Pyridoxal 5-phosphate  (cytosol)

10. 4-(phosphonooxy)threonine:NAD oxidoreductase
   NAD+ + O-Phospho-4-hydroxy-L-threonine ⇌ 3-Amino-2-oxopropyl phosphate + CO2 + NADH  (cytosol)
   Genes: WP_000241259.1 or BE86_RS24005

11. Pyridoxamine Kinase, EC 2.7.1.35
   ATP + Pyridoxamine → ADP + H+ + Pyridoxamine 5-phosphate  (cytosol)
   Genes: (WP_000789751.1 or BE86_RS16315 or BE86_RS11600) or (BE86_RS24230 or WP_000241660.1)

12. Pyridoxamine 5-Phosphate Oxidase, EC 1.4.3.5
   H2O + O2 + Pyridoxamine 5-phosphate → Hydrogen peroxide + Ammonium + Pyridoxal 5-phosphate  (cytosol)
   Genes: WP_000634186.1 or BE86_RS16305

13. Pyridoxal Kinase, EC 2.7.1.35
   ATP + Pyridoxal → ADP + H+ + Pyridoxal 5-phosphate  (cytosol)
   Genes: 868191.3.1862_11.peg or 868191.3.2910_11.peg

14. Pyridoxine Kinase, EC 2.7.1.35
   ATP + Pyridoxine → ADP + H+ + Pyridoxine 5-phosphate  (cytosol)
   Genes: (BE86_RS11600 or BE86_RS16315 or WP_000789751.1) or (BE86_RS24230 or WP_000241660.1)

Subsystem: Vitamin B6 metabolism